filtered-Reactions.tbl (DriesClose/Validation-PaRMMoSaHN): heme degradation I
Organism: an organism or community that the file does not name
20 reactions and 2 genes.

1. UDPglucuronate beta-D-glucuronosyltransferase(acceptor-unspecific), EC 2.4.1.17
   UDPglucuronate + Estrone <=> UDP + Estrone glucuronide  (cytosol)
   Genes: EGBHEG_21365 or EGBHEG_25485

2. UDPglucuronate beta-D-glucuronosyltransferase(acceptor-unspecific), EC 2.4.1.17
   2 H+ + 2 UDPglucuronate + Bilirubin => 2 UDP + Bilirubin-bisglucuronoside  (cytosol)
   Genes: EGBHEG_21365 or EGBHEG_25485

3. UDPglucuronate beta-D-glucuronosyltransferase(acceptor-unspecific), EC 2.4.1.17
   UDPglucuronate + Androsterone <=> UDP + Androsterone glucuronide  (cytosol)
   Genes: EGBHEG_21365 or EGBHEG_25485

4. 17beta-hydroxysteroid UDP-glucuronosyltransferase, EC 2.4.1.17
   UDPglucuronate + Testosterone <=> UDP + Testosterone glucuronide  (cytosol)
   Genes: EGBHEG_21365 or EGBHEG_25485

5. rxn02078, EC 2.4.1.17
   H+ + UDPglucuronate + Tretin M => UDP + Retinoyl glucuronide  (cytosol)
   Genes: EGBHEG_21365 or EGBHEG_25485

6. UDPglucuronate beta-D-glucuronosyltransferase(acceptor-unspecific), EC 2.4.1.17
   UDPglucuronate + Estradiol <=> UDP + Estradiol-17beta 3-glucuronide  (cytosol)
   Genes: EGBHEG_21365 or EGBHEG_25485

7. UDPglucuronate beta-D-glucuronosyltransferase(acceptor-unspecific), EC 2.4.1.17
   UDPglucuronate + Etiocholan-3alpha-ol-17-one <=> UDP + Etiocholan-3alpha-ol-17-one 3-glucuronide  (cytosol)
   Genes: EGBHEG_21365 or EGBHEG_25485

8. UDPglucuronate beta-D-glucuronosyltransferase(acceptor-unspecific), EC 2.4.1.17
   UDPglucuronate + 2-Methoxyestrone <=> UDP + 2-Methoxyestrone 3-glucuronide  (cytosol)
   Genes: EGBHEG_21365 or EGBHEG_25485

9. UDPglucuronate beta-D-glucuronosyltransferase(acceptor-unspecific), EC 2.4.1.17
   UDPglucuronate + 2-Methoxyestradiol-17beta <=> UDP + 2-Methoxy-estradiol-17beta 3-glucuronide  (cytosol)
   Genes: EGBHEG_21365 or EGBHEG_25485

10. UDPglucuronate beta-D-glucuronosyltransferase(acceptor-unspecific), EC 2.4.1.17
   UDPglucuronate + Estriol <=> UDP + 16-Glucuronide-estriol  (cytosol)
   Genes: EGBHEG_21365 or EGBHEG_25485

11. UDP-glucuronate beta-D-glucuronosyltransferase, EC 2.4.1.17
   UDPglucuronate + Trichloroethanol <=> UDP + Urochloralic acid  (cytosol)
   Genes: EGBHEG_21365 or EGBHEG_25485

12. rxn11787, EC 2.4.1.17
   UDPglucuronate + SN-38 <=> UDP + SN-38G  (cytosol)
   Genes: EGBHEG_21365 or EGBHEG_25485

13. rxn11789, EC 2.4.1.17
   UDPglucuronate + Codeine <=> UDP + Codeine-6-glucuronide  (cytosol)
   Genes: EGBHEG_21365 or EGBHEG_25485

14. rxn11790, EC 2.4.1.17
   UDPglucuronate + Morphine <=> UDP + Morphine-3-glucuronide  (cytosol)
   Genes: EGBHEG_21365 or EGBHEG_25485

15. rxn11791, EC 2.4.1.17
   UDPglucuronate + Morphine <=> UDP + Morphine-6-glucuronide  (cytosol)
   Genes: EGBHEG_21365 or EGBHEG_25485

16. UDPglucuronate beta-D-glucuronosyltransferase (acceptor-unspecific), EC 2.4.1.17
   UDPglucuronate + ROH <=> UDP + Glucuronide  (cytosol)
   Genes: EGBHEG_21365 or EGBHEG_25485

17. UDP-glucuronate glucuronohydrolase, EC 2.4.1.17
   H2O + UDPglucuronate => UDP + Glucuronate  (cytosol)
   Genes: EGBHEG_21365 or EGBHEG_25485

18. UDP-glucuronate glucuronohydrolase, EC 2.4.1.17
   H2O + UDPglucuronate => UDP + beta-D-Glucuronic acid  (cytosol)
   Genes: EGBHEG_21365 or EGBHEG_25485

19. R09426, EC 2.4.1.17
   UDPglucuronate + 4-(Methylnitrosamino)-1-(3-pyridyl)-1-butanol <=> UDP + 4-(Methylnitrosamino)-1-(3-pyridyl)-1-butanol glucuronide  (cytosol)
   Genes: EGBHEG_21365 or EGBHEG_25485

20. R09427, EC 2.4.1.17
   H+ + UDPglucuronate + 4-(Methylnitrosamino)-1-(3-pyridyl)-1-butanol <=> UDP + NNAL-N-glucuronide  (cytosol)
   Genes: EGBHEG_21365 or EGBHEG_25485

Genes: EGBHEG_21365, EGBHEG_25485